Anaplerotic Reactions in Pseudomonas aeruginosa PAO1
Subsystem of Metabolic_model_2008_MOPS_glycerol_lb1000_GPR (medeirosfilho1/Integration-paeruginosa), a genome-scale metabolic model of Pseudomonas aeruginosa PAO1. It holds 6 reactions and 7 genes.
The model file names no subsystems; reactions are grouped by the subsystem or pathway that their identifiers have in BiGG, VMH, KEGG or MetaCyc, so a group may be only a fragment of its pathway.

1. Isocitrate lyase (ICL), EC 4.1.3.1
   Isocitrate -> Glyoxylate + Succinate  (cytosol)
   Genes: aceA [PA2634]

2. malate synthase (MALS), EC 2.3.3.9
   Acetyl-CoA + Glyoxylate + H2O -> Coenzyme A + H+ + L-Malate  (cytosol)
   Genes: glcB [PA0482]

3. malic enzyme (NADP) (ME2), EC 1.1.1.40
   L-Malate + Nicotinamide adenine dinucleotide phosphate -> CO2 + Nicotinamide adenine dinucleotide phosphate - reduced + Pyruvate  (cytosol)
   Genes: PA3471 or PA5046

4. inorganic diphosphatase (PPA), EC 3.6.1.1
   H2O + Diphosphate -> H+ + 2 Phosphate  (cytosol)
   Genes: ppa [PA4031]

5. phosphoenolpyruvate carboxylase (PPC), EC 4.1.1.31
   CO2 + H2O + Phosphoenolpyruvate -> H+ + Oxaloacetate + Phosphate  (cytosol)
   Genes: ppc [PA3687]

6. phosphoenolpyruvate carboxykinase (PPCK), EC 4.1.1.49
   ATP + Oxaloacetate -> ADP + CO2 + Phosphoenolpyruvate  (cytosol)
   Genes: pckA [PA5192]